AGORA2 Comamonas terrigena NBRC 13299: Pyrimidine catabolism
Organism: Comamonas terrigena NBRC 13299
14 reactions and 11 genes.

1. Cytosine Deaminase, EC 3.5.4.1
   cytosine + H2O + H+ => Ammonium + uracil  (cytosol)
   Genes: epsC or CT3_RS14725 or flgB

2. Dihydrouracil Dehydrogenase (NADP), EC 1.3.1.2
   5,6-dihydrouracil + NADP+ <=> H+ + NADPH + uracil  (cytosol)
   Genes: CT3_RS03870

3. Dihydropyrimidinase (5, 6-Dihydrouracil), EC 3.5.2.2
   5,6-dihydrouracil + H2O => N-carbamoyl-beta-alaninate + H+  (cytosol)
   Genes: ubiE

4. B-Ureidopropionase, EC 3.5.1.6
   N-carbamoyl-beta-alaninate + H2O + 2 H+ => beta-alanine + CO2 + Ammonium  (cytosol)
   Genes: CT3_RS11750 or CT3_RS20320 or CT3_RS01770

5. Dihydropyrimidinase (Dihydrothymine), EC 3.5.2.2
   5,6-dihydrothymine + H2O => 3-Ureidoisobutyrate + H+  (cytosol)
   Genes: ubiE

6. Beta-Ureidopropionase (D-3-Amino-Isobutanoate Forming)
   3-Ureidoisobutyrate + H2O + 2 H+ => D-3-Amino-isobutanoate + CO2 + Ammonium  (cytosol)
   Genes: CT3_RS11750 or CT3_RS20320 or CT3_RS01770

7. Dihydrothymin Dehydrogenase (NADP), EC 1.3.1.2
   5,6-dihydrothymine + NADP+ <=> H+ + NADPH + Thymine  (cytosol)
   Genes: CT3_RS03870

8. DUTP Diphosphatase, EC 3.6.1.-, 3.6.1.23, 3.6.1.9
   dUTP + H2O => dUMP + H+ + Diphosphate  (cytosol)
   Genes: CT3_RS13545

9. 5-Nucleotidase (dUMP), EC 3.1.3.5, 3.1.3.89
   dUMP + H2O => Deoxyuridine + phosphate  (cytosol)
   Genes: CT3_RS16115 or hemL

10. 5-Methylcytosine aminohydrolase, EC 3.5.4.1
   5-Methylcytosine + H2O + H+ => Ammonium + Thymine  (cytosol)
   Genes: flgB or CT3_RS14725 or epsC

11. 5-Nucleotidase (UMP), EC 3.1.3.5
   H2O + UMP => phosphate + Uridine  (cytosol)
   Genes: CT3_RS16115

12. 5-Nucleotidase (dCMP), EC 3.1.3.5, 3.1.3.89
   dCMP + H2O => Deoxycytidine + phosphate  (cytosol)
   Genes: CT3_RS16115

13. 5-Nucleotidase (CMP), EC 3.1.3.5, 3.1.3.91
   CMP + H2O => Cytidine + phosphate  (cytosol)
   Genes: CT3_RS16115

14. 5-Nucleotidase (dTMP), EC 3.1.3.35, 3.1.3.5, 3.1.3.89
   dTMP + H2O => phosphate + Thymidine  (cytosol)
   Genes: CT3_RS16115